# Metabolic pathways - Desulfoscipio gibsoniae (part 5 of 6)
KEGG pathway dgi01100
Organism: Desulfoscipio gibsoniae (Prokaryotes > Bacteria > Clostridia > Desulfoscipio)
Projected from a reference pathway through KEGG orthologs, so not all of it need apply to this organism.

[Further reactions]
Sulfite <=> Hydrogen sulfide. Hydrogen sulfide + 3 NADP+ + 3 H2O <=> Sulfite + 3 NADPH + 3 H+ (R00858, EC 1.8.1.2). Catalysed by anaerobic sulfite reductase subunit C: Desgi_2781; anaerobic sulfite reductase subunit A: Desgi_2783; anaerobic sulfite reductase subunit B: Desgi_2782.
2-Oxo-2,3-dihydrofuran-5-acetate <=> 3-Oxoadipate. 2-Oxo-2,3-dihydrofuran-5-acetate + H2O <=> 3-Oxoadipate (R02991, EC 3.1.1.24). Catalysed by 3-oxoadipate enol-lactonase: Desgi_1016.
1-Acyl-sn-glycerol 3-phosphate <=> Phosphatidate. Phosphatidate + CoA <=> 1-Acyl-sn-glycerol 3-phosphate + Acyl-CoA (R02241, EC 2.3.1.51). Catalysed by 1-acyl-sn-glycerol-3-phosphate acyltransferase: Desgi_2543.
(S)-1-Pyrroline-5-carboxylate <=> L-Proline. L-Proline + NAD+ <=> (S)-1-Pyrroline-5-carboxylate + NADH + H+ (R01248, EC 1.5.1.2). Catalysed by pyrroline-5-carboxylate reductase: Desgi_3619.
Phenylpyruvate <=> L-Phenylalanine. L-Phenylalanine + 2-Oxoglutarate <=> Phenylpyruvate + L-Glutamate (R00694, EC 2.6.1.1, 2.6.1.9). Catalysed by aspartate aminotransferase: Desgi_3000; histidinol-phosphate aminotransferase: Desgi_2466, Desgi_3214; aspartate aminotransferase: Desgi_3270.
4-Aminobutanoate <=> Succinate semialdehyde. 4-Aminobutanoate + 2-Oxoglutarate <=> Succinate semialdehyde + L-Glutamate (R01648, EC 2.6.1.19). Catalysed by 4-aminobutyrate aminotransferase / (S)-3-amino-2-methylpropionate transaminase / 5-aminovalerate transaminase: Desgi_3900, Desgi_4599.
Benzyl alcohol <=> Benzaldehyde. Benzyl alcohol + NAD+ <=> Benzaldehyde + NADH + H+ (R01763, EC 1.1.1.90). Catalysed by aryl-alcohol dehydrogenase: Desgi_2924.
CO <=> Acetyl-CoA. Acetyl-CoA + Tetrahydrosarcinapterin <=> CoA + 5-Methyl-H4SPT + CO (R10219). Catalysed by acetyl-CoA decarbonylase/synthase, CODH/ACS complex subunit delta: Desgi_2048; acetyl-CoA decarbonylase/synthase, CODH/ACS complex subunit gamma: Desgi_2050.
Nitrite <=> Ammonia. Ammonia + 2 H2O + 6 Ferricytochrome c <=> Nitrite + 6 Ferrocytochrome c + 6 H+ (R05712, EC 1.7.2.2). Catalysed by nitrite reductase (cytochrome c-552): Desgi_2982; cytochrome c nitrite reductase small subunit: Desgi_2941, Desgi_2981.
UDP-N-acetyl-alpha-D-glucosamine <=> UDP-N-acetyl-D-mannosamine (R00420, EC 5.1.3.14). Catalysed by UDP-N-acetylglucosamine 2-epimerase (non-hydrolysing): Desgi_4611.
Hexadecanoic acid <=> Palmitoyl-CoA. ATP + Hexadecanoic acid + CoA <=> AMP + Palmitoyl-CoA + Diphosphate (R01280, EC 6.2.1.3). Catalysed by long-chain-fatty-acid---CoA ligase: Desgi_0464, Desgi_1141, Desgi_2636, Desgi_2637, Desgi_2710, Desgi_3691, Desgi_4112.
Ubiquinone + NADH + H+ => Ubiquinol + NAD+. Ubiquinone + NADH + H+ + 4 H+ <=> Ubiquinol + NAD+ + 4 H+ (R11945, EC 7.1.1.2). Catalysed by NADH-quinone oxidoreductase subunit A: Desgi_2736; NADH-quinone oxidoreductase subunit B: Desgi_2735; NADH-quinone oxidoreductase subunit C: Desgi_2734; NADH-quinone oxidoreductase subunit D: Desgi_2733; NADH-quinone oxidoreductase subunit E: Desgi_1114, Desgi_1982, Desgi_2139, Desgi_3730, Desgi_4669; NADH-quinone oxidoreductase subunit F: Desgi_2138, Desgi_3196, Desgi_3731; NADH-quinone oxidoreductase subunit G: Desgi_3195, Desgi_4667; NADH-quinone oxidoreductase subunit H: Desgi_2732; NADH-quinone oxidoreductase subunit I: Desgi_2731; NADH-quinone oxidoreductase subunit K: Desgi_2729; NADH-quinone oxidoreductase subunit L: Desgi_2728; NADH-quinone oxidoreductase subunit M: Desgi_2727; NADH-quinone oxidoreductase subunit N: Desgi_2726; NAD(P)H-quinone oxidoreductase subunit 6: Desgi_2730; bidirectional [NiFe] hydrogenase diaphorase subunit: Desgi_1116, Desgi_1984, Desgi_3732.
D-Ribose 5-phosphate <=> 5-Phospho-alpha-D-ribose 1-diphosphate. ATP + D-Ribose 5-phosphate <=> AMP + 5-Phospho-alpha-D-ribose 1-diphosphate (R01049, EC 2.7.6.1). Catalysed by ribose-phosphate pyrophosphokinase: Desgi_0123.
D-Ribose 5-phosphate + D-Glyceraldehyde 3-phosphate + L-Glutamine <=> Pyridoxal phosphate. D-Ribose 5-phosphate + D-Glyceraldehyde 3-phosphate + L-Glutamine <=> Pyridoxal phosphate + L-Glutamate + 3 H2O + Orthophosphate (R10089, EC 4.3.3.6). Catalysed by pyridoxal 5'-phosphate synthase pdxS subunit: Desgi_0013, Desgi_2904, Desgi_3881; pyridoxal 5'-phosphate synthase pdxT subunit: Desgi_0014.
Malonyl-[acyl-carrier protein] + Hexadecanoyl-[acp] <=> 3-Oxostearoyl-[acp]. Hexadecanoyl-[acp] + Malonyl-[acyl-carrier protein] <=> 3-Oxostearoyl-[acp] + Acyl-carrier protein + CO2 (R07762, EC 2.3.1.179). Catalysed by 3-oxoacyl-[acyl-carrier-protein] synthase II: Desgi_2796.
3-Oxostearoyl-[acp] <=> (3R)-3-Hydroxyoctadecanoyl-[acyl-carrier protein]. 3-Oxostearoyl-[acp] + NADPH + H+ <=> (3R)-3-Hydroxyoctadecanoyl-[acyl-carrier protein] + NADP+ (R07763, EC 1.1.1.100). Catalysed by 3-oxoacyl-[acyl-carrier protein] reductase: Desgi_0879, Desgi_1150, Desgi_1964, Desgi_2798.
(3R)-3-Hydroxyoctadecanoyl-[acyl-carrier protein] <=> (2E)-Octadecenoyl-[acp]. (3R)-3-Hydroxyoctadecanoyl-[acyl-carrier protein] <=> (2E)-Octadecenoyl-[acp] + H2O (R07764, EC 2.3.1.-, 4.2.1.-). Catalysed by 3-hydroxyacyl-[acyl-carrier-protein] dehydratase: Desgi_4352.
(2E)-Octadecenoyl-[acp] <=> Octadecanoyl-[acyl-carrier protein]. (2E)-Octadecenoyl-[acp] + NADH + H+ <=> Octadecanoyl-[acyl-carrier protein] + NAD+ (R07765, EC 1.3.1.9). Catalysed by enoyl-[acyl-carrier protein] reductase II: Desgi_2800.
Acetoacetyl-CoA <=> Acetoacetate. ATP + Acetoacetate + CoA <=> AMP + Diphosphate + Acetoacetyl-CoA (R01357, EC 6.2.1.16). Catalysed by acetoacetyl-CoA synthetase: Desgi_1785.
Acetoacetyl-CoA <=> (S)-3-Hydroxybutanoyl-CoA. (S)-3-Hydroxybutanoyl-CoA + NADP+ <=> Acetoacetyl-CoA + NADPH + H+ (R01976, EC 1.1.1.157). Catalysed by 3-hydroxybutyryl-CoA dehydrogenase: Desgi_0471, Desgi_0474, Desgi_0500, Desgi_1421, Desgi_1924, Desgi_2330, Desgi_2711, Desgi_4671.
(S)-3-Hydroxybutanoyl-CoA <=> (R)-3-Hydroxybutanoyl-CoA (R03276, EC 5.1.2.3). Catalysed by 3-hydroxyacyl-CoA dehydrogenase / enoyl-CoA hydratase / 3-hydroxybutyryl-CoA epimerase: Desgi_4020.
(R)-3-Hydroxybutanoyl-CoA <=> Poly-beta-hydroxybutyrate. n (R)-3-Hydroxybutanoyl-CoA <=> Poly-beta-hydroxybutyrate + n CoA (R04254, EC 2.3.1.304). Catalysed by poly[(R)-3-hydroxyalkanoate] polymerase subunit PhaC: Desgi_3611.
3-Oxopropanoate <=> beta-Alanine. beta-Alanine + 2-Oxoglutarate <=> 3-Oxopropanoate + L-Glutamate (R00908, EC 2.6.1.19, 2.6.1.55). Catalysed by 4-aminobutyrate aminotransferase / (S)-3-amino-2-methylpropionate transaminase / 5-aminovalerate transaminase: Desgi_3900, Desgi_4599; taurine---2-oxoglutarate transaminase: Desgi_2914.
Propanoyl-CoA <=> 2-Methylacetoacetyl-CoA. Propanoyl-CoA + Acetyl-CoA <=> CoA + 2-Methylacetoacetyl-CoA (R00927, EC 2.3.1.16). Catalysed by acetyl-CoA acyltransferase: Desgi_0406.
L-Glutamate <=> L-Glutamine. L-Glutamine + H2O <=> L-Glutamate + Ammonia (R00256, EC 3.5.1.2, 6.3.5.5). Catalysed by carbamoyl-phosphate synthase large subunit: Desgi_0713, Desgi_3052; carbamoyl-phosphate synthase small subunit: Desgi_3053; phosphoribosylformylglycinamidine synthase subunit PurQ / glutaminase: Desgi_2097.
2-Oxoglutaramate <=> 2-Oxoglutarate. 2-Oxoglutaramate + H2O <=> 2-Oxoglutarate + Ammonia (R00269, EC 3.5.1.3). Catalysed by omega-amidase: Desgi_1268.
L-Glutamate <=> D-Glutamate (R00260, EC 5.1.1.3). Catalysed by glutamate racemase: Desgi_1461.
2-Oxoglutarate <=> L-Glutamate. 2 L-Glutamate + NADP+ <=> L-Glutamine + 2-Oxoglutarate + NADPH + H+ (R00114, EC 1.4.1.13). Catalysed by glutamate synthase (NADPH) small chain: Desgi_2608.
2-Oxoglutarate <=> L-Glutamate. L-Glutamate + NAD+ + H2O <=> 2-Oxoglutarate + Ammonia + NADH + H+ (R00243, EC 1.4.1.2). Catalysed by glutamate dehydrogenase: Desgi_4597.
(4R)-4-Hydroxy-2-oxoglutarate <=> L-erythro-4-Hydroxyglutamate. L-erythro-4-Hydroxyglutamate + 2-Oxoglutarate <=> (4R)-4-Hydroxy-2-oxoglutarate + L-Glutamate (R05052, EC 2.6.1.1). Catalysed by aspartate aminotransferase: Desgi_3000; aspartate aminotransferase: Desgi_3270.
Glyoxylate <=> Glycolate. Glycolate + Acceptor <=> Glyoxylate + Reduced acceptor (R00476, EC 1.1.99.14). Catalysed by glycolate dehydrogenase FAD-linked subunit: Desgi_2701; glycolate dehydrogenase iron-sulfur subunit: Desgi_2700.
Ammonia <=> Hydroxylamine. Ammonia + NAD+ + H2O <=> Hydroxylamine + NADH + H+ (R00143, EC 1.7.99.1). Catalysed by hydroxylamine reductase: Desgi_2195.
Acetate <=> Acetyl-CoA. ATP + Acetate + CoA <=> ADP + Acetyl-CoA + Orthophosphate (R00229, EC 6.2.1.13). Catalysed by acetate---CoA ligase (ADP-forming): Desgi_2113, Desgi_3200, Desgi_3353.
Acetate <=> Acetyl adenylate. ATP + Acetate <=> Diphosphate + Acetyl adenylate (R00316, EC 6.2.1.1). Catalysed by acetyl-CoA synthetase: Desgi_2132, Desgi_2695, Desgi_2828.
Acetyl adenylate <=> Acetyl-CoA. Acetyl adenylate + CoA <=> AMP + Acetyl-CoA (R00236, EC 6.2.1.1). Catalysed by acetyl-CoA synthetase: Desgi_2132, Desgi_2695, Desgi_2828.
(S)-Lactate <=> Lactoyl-CoA. Lactoyl-CoA + Propanoate <=> (S)-Lactate + Propanoyl-CoA (R01449, EC 2.8.3.1). Catalysed by propionate CoA-transferase: Desgi_4310.
(S)-Lactate <=> (R)-Lactate (R01450, EC 5.1.2.1). Catalysed by lactate racemase: Desgi_3678.
Acetyl phosphate <=> Acetate. Acetyl phosphate + H2O <=> Acetate + Orthophosphate (R00317, EC 3.6.1.7). Catalysed by acylphosphatase: Desgi_2719.
Pyruvate <=> Acetyl-CoA. Pyruvate + CoA + NAD+ <=> Acetyl-CoA + CO2 + NADH + H+ (R00209, EC 1.2.1.104). Catalysed by pyruvate dehydrogenase E2 component (dihydrolipoyllysine-residue acetyltransferase): Desgi_4178.
Pyruvate <=> L-Cysteine. L-Cysteine + H2O <=> Hydrogen sulfide + Pyruvate + Ammonia (R00782, EC 4.4.1.13). Catalysed by cysteine-S-conjugate beta-lyase: Desgi_1504.
L-Cystine <=> Thiocysteine. L-Cystine + H2O <=> Pyruvate + Ammonia + Thiocysteine (R02408, EC 4.4.1.13). Catalysed by cysteine-S-conjugate beta-lyase: Desgi_1504.
L-Cysteate <=> 3-Sulfopyruvate. L-Cysteate + 2-Oxoglutarate <=> 3-Sulfopyruvate + L-Glutamate (R02433, EC 2.6.1.1). Catalysed by aspartate aminotransferase: Desgi_3000; aspartate aminotransferase: Desgi_3270.
D-Alanine <=> D-Alanyl-D-alanine. ATP + 2 D-Alanine <=> ADP + Orthophosphate + D-Alanyl-D-alanine (R01150, EC 6.3.2.4). Catalysed by D-alanine-D-alanine ligase: Desgi_1995.
Pyruvate <=> Mercaptopyruvate. Mercaptopyruvate + Thioredoxin <=> Hydrogen sulfide + Pyruvate + Thioredoxin disulfide (R03105, EC 2.8.1.2). Catalysed by thiosulfate/3-mercaptopyruvate sulfurtransferase: Desgi_0638.
3-Sulfinylpyruvate <=> 3-Sulfino-L-alanine. 3-Sulfino-L-alanine + 2-Oxoglutarate <=> 3-Sulfinylpyruvate + L-Glutamate (R02619, EC 2.6.1.1). Catalysed by aspartate aminotransferase: Desgi_3000; aspartate aminotransferase: Desgi_3270.
L-Cysteine + [Enzyme]-cysteine <=> [Enzyme]-S-sulfanylcysteine. [Enzyme]-cysteine + L-Cysteine <=> [Enzyme]-S-sulfanylcysteine + L-Alanine (R07460, EC 2.8.1.7). Catalysed by cysteine desulfurase: Desgi_2685, Desgi_4304.
Taurine <=> Sulfoacetaldehyde. Taurine + 2-Oxoglutarate <=> Sulfoacetaldehyde + L-Glutamate (R01684, EC 2.6.1.55). Catalysed by taurine---2-oxoglutarate transaminase: Desgi_2914.
Mercaptopyruvate <=> L-Cysteine. L-Cysteine + 2-Oxoglutarate <=> Mercaptopyruvate + Glutamate (R00896, EC 2.6.1.1). Catalysed by aspartate aminotransferase: Desgi_3000; aspartate aminotransferase: Desgi_3270.
Phosphoenolpyruvate <=> Pyruvate. Nucleoside triphosphate + Pyruvate <=> NDP + Phosphoenolpyruvate (R02320, EC 2.7.1.40). Catalysed by pyruvate kinase: Desgi_2439.
Oxaloacetate <=> L-Aspartate. L-Aspartate + H2O + Oxygen <=> Oxaloacetate + Ammonia + Hydrogen peroxide (R00357, EC 1.4.3.16). Catalysed by L-aspartate oxidase: Desgi_0290.
Oxaloacetate <=> Pyruvate. Oxaloacetate + 2 Sodium cation <=> Pyruvate + CO2 + 2 Sodium cation (R12212, EC 7.2.4.2). Catalysed by oxaloacetate decarboxylase (Na+ extruding) subunit alpha: Desgi_2615; carboxybiotin decarboxylase: Desgi_0906, Desgi_4606.
Glycine <=> N,N-Dimethylglycine. 2 S-Adenosyl-L-methionine + Glycine <=> 2 S-Adenosyl-L-homocysteine + N,N-Dimethylglycine (R10060, EC 2.1.1.156). Catalysed by glycine/sarcosine N-methyltransferase: Desgi_1963.
L-Threonine O-3-phosphate <=> D-1-Aminopropan-2-ol O-phosphate. L-Threonine O-3-phosphate <=> D-1-Aminopropan-2-ol O-phosphate + CO2 (R06530, EC 4.1.1.81). Catalysed by threonine-phosphate decarboxylase: Desgi_1896.
D-Glutamate <=> D-Glutamine. D-Glutamine + H2O <=> D-Glutamate + Ammonia (R01579, EC 3.5.1.2). Catalysed by phosphoribosylformylglycinamidine synthase subunit PurQ / glutaminase: Desgi_2097.
5'-Methylthioadenosine <=> 5'-S-Methyl-5'-thioinosine. 5'-Methylthioadenosine + H2O <=> 5'-S-Methyl-5'-thioinosine + Ammonia (R09660, EC 3.5.4.31). Catalysed by 5-methylthioadenosine/S-adenosylhomocysteine deaminase: Desgi_2110, Desgi_2754.
5'-S-Methyl-5'-thioinosine <=> S-Methyl-5-thio-D-ribose 1-phosphate. 5'-S-Methyl-5'-thioinosine + Orthophosphate <=> Hypoxanthine + S-Methyl-5-thio-D-ribose 1-phosphate (R09668, EC 2.4.2.44). Catalysed by 5'-methylthioinosine phosphorylase: Desgi_2758.
4-Hydroxybutanoic acid <=> 4-Hydroxybutyryl-CoA. 4-Hydroxybutanoic acid + Acetyl-CoA <=> 4-Hydroxybutyryl-CoA + Acetate (R05336, EC 2.8.3.-). Catalysed by 4-hydroxybutyrate CoA-transferase: Desgi_1585.
2-Methylpropanoyl-CoA <=> 2-Methylprop-2-enoyl-CoA. 2-Methylpropanoyl-CoA + Acceptor <=> 2-Methylprop-2-enoyl-CoA + Reduced acceptor (R02661, EC 1.3.8.1, 1.3.8.7). Catalysed by butyryl-CoA dehydrogenase: Desgi_1918; acyl-CoA dehydrogenase: Desgi_4674.
2-Methylprop-2-enoyl-CoA <=> (S)-3-Hydroxyisobutyryl-CoA. 2-Methylprop-2-enoyl-CoA + H2O <=> (S)-3-Hydroxyisobutyryl-CoA (R04224, EC 4.2.1.17). Catalysed by 3-hydroxyacyl-CoA dehydrogenase / enoyl-CoA hydratase / 3-hydroxybutyryl-CoA epimerase: Desgi_4020.
(S)-Methylmalonate semialdehyde <=> L-3-Aminoisobutanoate. L-3-Aminoisobutanoate + 2-Oxoglutarate <=> (S)-Methylmalonate semialdehyde + L-Glutamate (R04188, EC 2.6.1.22). Catalysed by 4-aminobutyrate aminotransferase / (S)-3-amino-2-methylpropionate transaminase / 5-aminovalerate transaminase: Desgi_3900, Desgi_4599.
Itaconate <=> Itaconyl-CoA. ATP + Itaconate + CoA <=> ADP + Orthophosphate + Itaconyl-CoA (R02404, EC 6.2.1.5). Catalysed by succinyl-CoA synthetase alpha subunit: Desgi_1955; succinyl-CoA synthetase beta subunit: Desgi_1954.
D-Fructose 6-phosphate <=> D-Fructose 1,6-bisphosphate. Diphosphate + D-Fructose 6-phosphate <=> Orthophosphate + D-Fructose 1,6-bisphosphate (R00764, EC 2.7.1.90). Catalysed by ATP-dependent phosphofructokinase / diphosphate-dependent phosphofructokinase: Desgi_1989.
GTP <=> Guanosine 3'-diphosphate 5'-triphosphate. ATP + GTP <=> AMP + Guanosine 3'-diphosphate 5'-triphosphate (R00429, EC 2.7.6.5). Catalysed by GTP diphosphokinase / guanosine-3',5'-bis(diphosphate) 3'-diphosphatase: Desgi_2698.
Guanosine 3'-diphosphate 5'-triphosphate <=> Guanosine 3',5'-bis(diphosphate). Guanosine 3'-diphosphate 5'-triphosphate + H2O <=> Guanosine 3',5'-bis(diphosphate) + Orthophosphate (R03409, EC 3.6.1.11, 3.6.1.40). Catalysed by exopolyphosphatase / guanosine-5'-triphosphate,3'-diphosphate pyrophosphatase: Desgi_0156.
Guanosine 3',5'-bis(diphosphate) <=> GDP. Guanosine 3',5'-bis(diphosphate) + H2O <=> GDP + Diphosphate (R00336, EC 3.1.7.2). Catalysed by GTP diphosphokinase / guanosine-3',5'-bis(diphosphate) 3'-diphosphatase: Desgi_2698.
GDP <=> GTP. GTP + Pyruvate <=> GDP + Phosphoenolpyruvate (R00430, EC 2.7.1.40). Catalysed by pyruvate kinase: Desgi_2439.
GTP <=> 3',5'-Cyclic GMP. GTP <=> 3',5'-Cyclic GMP + Diphosphate (R00434, EC 4.6.1.1). Catalysed by adenylate cyclase: Desgi_2852.
Guanine <=> GMP. GMP + Diphosphate <=> Guanine + 5-Phospho-alpha-D-ribose 1-diphosphate (R01229, EC 2.4.2.22, 2.4.2.8). Catalysed by hypoxanthine phosphoribosyltransferase: Desgi_2506; xanthine phosphoribosyltransferase: Desgi_2100.
Xanthine <=> Xanthosine 5'-phosphate. Xanthosine 5'-phosphate + Diphosphate <=> Xanthine + 5-Phospho-alpha-D-ribose 1-diphosphate (R02142, EC 2.4.2.22, 2.4.2.8). Catalysed by hypoxanthine phosphoribosyltransferase: Desgi_2506; xanthine phosphoribosyltransferase: Desgi_2100.
Xanthosine 5'-phosphate <=> Xanthosine. Xanthosine 5'-phosphate + H2O <=> Xanthosine + Orthophosphate (R02719, EC 3.1.3.5). Catalysed by 5'/3'-nucleotidase: Desgi_2002.
dGTP <=> dGMP. dGTP + H2O <=> dGMP + Diphosphate (R01855, EC 3.6.1.-). Catalysed by XTP/dITP diphosphohydrolase: Desgi_2181, Desgi_4325.
dGTP <=> Deoxyguanosine. dGTP + H2O <=> Deoxyguanosine + Triphosphate (R01856, EC 3.1.5.1). Catalysed by dGTPase: Desgi_1376.
Deoxyguanosine <=> dGMP. dGMP + H2O <=> Deoxyguanosine + Orthophosphate (R01968, EC 3.1.3.5). Catalysed by 5'/3'-nucleotidase: Desgi_2002.
GTP <=> dGTP. GTP + Formate <=> dGTP + CO2 + H2O (R11633, EC 1.1.98.6). Catalysed by ribonucleoside-triphosphate reductase (formate): Desgi_3632.
Folinic acid <=> 5,10-Methenyltetrahydrofolate. ATP + Folinic acid + H+ <=> ADP + Orthophosphate + 5,10-Methenyltetrahydrofolate (R02301, EC 6.3.3.2). Catalysed by 5-formyltetrahydrofolate cyclo-ligase: Desgi_2140.
Tetrahydrofolate <=> 10-Formyltetrahydrofolate. L-Methionyl-tRNA + 10-Formyltetrahydrofolate <=> Tetrahydrofolate + N-Formylmethionyl-tRNA (R03940, EC 2.1.2.9). Catalysed by methionyl-tRNA formyltransferase: Desgi_2842.
Tetrahydrofolate <=> 5,10-Methenyltetrahydrofolate. 5'-Phosphoribosylglycinamide + 5,10-Methenyltetrahydrofolate + H2O <=> 5'-Phosphoribosyl-N-formylglycinamide + Tetrahydrofolate (R04326, EC 2.1.2.2). Catalysed by phosphoribosylglycinamide formyltransferase 1: Desgi_2496.
Hydrogen sulfide <=> Thiosulfate. Thiosulfate + Menaquinol <=> Sulfite + Hydrogen sulfide + Menaquinone (R10149, EC 1.8.5.5). Catalysed by thiosulfate reductase / polysulfide reductase chain A: Desgi_1689.
Thiosulfate <=> Sulfite. Thiosulfate + Cyanide ion <=> Sulfite + Thiocyanate (R01931, EC 2.8.1.1). Catalysed by thiosulfate/3-mercaptopyruvate sulfurtransferase: Desgi_0638.
Adenylyl sulfate <=> P1,P4-Bis(5'-adenosyl)tetraphosphate. Adenylyl sulfate + ATP <=> Sulfate + P1,P4-Bis(5'-adenosyl)tetraphosphate (R01618, EC 2.7.7.53). Catalysed by ATP adenylyltransferase: Desgi_4106.
Adenosine <=> Adenine. Adenosine + Orthophosphate <=> Adenine + alpha-D-Ribose 1-phosphate (R01561, EC 2.4.2.1). Catalysed by purine-nucleoside/S-methyl-5'-thioadenosine phosphorylase / adenosine deaminase: Desgi_3627.
P1,P4-Bis(5'-adenosyl)tetraphosphate <=> ADP. ADP + ATP <=> Orthophosphate + P1,P4-Bis(5'-adenosyl)tetraphosphate (R00126, EC 2.7.7.53). Catalysed by ATP adenylyltransferase: Desgi_4106.
ATP <=> 3',5'-Cyclic AMP. ATP <=> 3',5'-Cyclic AMP + Diphosphate (R00089, EC 4.6.1.1). Catalysed by adenylate cyclase: Desgi_2852.
dATP <=> dADP. dATP + Pyruvate <=> dADP + Phosphoenolpyruvate (R01138, EC 2.7.1.40). Catalysed by pyruvate kinase: Desgi_2439.
dADP <=> dAMP. ATP + dAMP <=> ADP + dADP (R01547, EC 2.7.4.3). Catalysed by adenylate kinase: Desgi_2013.
dAMP <=> Deoxyadenosine. dAMP + H2O <=> Deoxyadenosine + Orthophosphate (R02088, EC 3.1.3.5). Catalysed by 5'/3'-nucleotidase: Desgi_2002.
ATP <=> dATP. ATP + Formate <=> dATP + CO2 + H2O (R11634, EC 1.1.98.6). Catalysed by ribonucleoside-triphosphate reductase (formate): Desgi_3632.
Sulfite <=> Hydrogen sulfide. Sulfite + 3 NADH + 3 H+ <=> Hydrogen sulfide + 3 NAD+ + 3 H2O (R10146). Catalysed by anaerobic sulfite reductase subunit C: Desgi_2781; anaerobic sulfite reductase subunit A: Desgi_2783; anaerobic sulfite reductase subunit B: Desgi_2782.
Cob(I)yrinate a,c diamide <=> Adenosyl cobyrinate a,c diamide. Cob(I)yrinate a,c diamide + ATP <=> Adenosyl cobyrinate a,c diamide + Triphosphate (R05220, EC 2.5.1.17). Catalysed by cob(I)alamin adenosyltransferase: Desgi_0099, Desgi_1908.
Aminoimidazole ribotide <=> 5-Hydroxybenzimidazole. Aminoimidazole ribotide + S-Adenosyl-L-methionine + Reduced acceptor <=> 5-Hydroxybenzimidazole + 5'-Deoxyadenosine + L-Methionine + Formate + Ammonia + Orthophosphate + Acceptor (R11919, EC 4.1.99.23). Catalysed by 5-hydroxybenzimidazole synthase: Desgi_1093, Desgi_1094.
5-Hydroxybenzimidazole <=> 5-Methoxybenzimidazole. S-Adenosyl-L-methionine + 5-Hydroxybenzimidazole <=> S-Adenosyl-L-homocysteine + 5-Methoxybenzimidazole (R12854, EC 2.1.1.405). Catalysed by 5-hydroxybenzimidazole ribotide O-methyltransferase: Desgi_4254.
5-Methoxybenzimidazole <=> 5-Methoxy-6-methylbenzimidazole (R12855). Catalysed by 5-methoxybenzimidazole methyltransferase: Desgi_1086.
5-Methoxy-6-methylbenzimidazole <=> Dimethylbenzimidazole (R12856). Catalysed by 5-methoxy-6-methylbenzimidazole methyltransferase: Desgi_1087.
Hypoxanthine <=> Adenine. Adenine + H2O <=> Hypoxanthine + Ammonia (R01244, EC 3.5.4.2). Catalysed by adenine deaminase: Desgi_1432, Desgi_1435, Desgi_3802, Desgi_4116, Desgi_4129.
IMP <=> Hypoxanthine. IMP + Diphosphate <=> Hypoxanthine + 5-Phospho-alpha-D-ribose 1-diphosphate (R01132, EC 2.4.2.8). Catalysed by hypoxanthine phosphoribosyltransferase: Desgi_2506.
Dimethylallyl diphosphate <=> tRNA containing 6-isopentenyladenosine. Dimethylallyl diphosphate + tRNA adenine <=> Diphosphate + tRNA containing 6-isopentenyladenosine (R01122, EC 2.5.1.75). Catalysed by tRNA dimethylallyltransferase: Desgi_1933.
2-Oxobutanoate <=> Propanoyl-CoA. 2 Oxidized ferredoxin + 2-Oxobutanoate + CoA <=> 2 Reduced ferredoxin + Propanoyl-CoA + CO2 + 2 H+ (R01199, EC 1.2.7.1). Catalysed by pyruvate ferredoxin oxidoreductase alpha subunit: Desgi_1127; pyruvate ferredoxin oxidoreductase gamma subunit: Desgi_1125.
D-Fructose <=> D-Fructose 6-phosphate. ATP + D-Fructose <=> ADP + D-Fructose 6-phosphate (R00760, EC 2.7.1.1). Catalysed by hexokinase: Desgi_2644.
D-Fructose 1-phosphate <=> Glycerone phosphate. D-Fructose 1-phosphate <=> Glycerone phosphate + D-Glyceraldehyde (R02568, EC 4.1.2.13). Catalysed by fructose-bisphosphate aldolase, class II: Desgi_4631.
beta-D-Glucose <=> beta-D-Glucose 6-phosphate. ATP + beta-D-Glucose <=> ADP + beta-D-Glucose 6-phosphate (R01600, EC 2.7.1.1). Catalysed by hexokinase: Desgi_2644.
CTP <=> CMP. CTP + H2O <=> CMP + Diphosphate (R00515, EC 3.6.1.-). Catalysed by nucleoside triphosphate pyrophosphatase: Desgi_3306.
CMP <=> Cytidine. CMP + H2O <=> Cytidine + Orthophosphate (R00511, EC 3.1.3.5). Catalysed by 5'/3'-nucleotidase: Desgi_2002.
Cytidine <=> Uridine. Cytidine + H2O <=> Uridine + Ammonia (R01878, EC 3.5.4.5). Catalysed by cytidine deaminase: Desgi_1351.
Cytidine <=> Cytosine. Cytidine + Orthophosphate <=> Cytosine + alpha-D-Ribose 1-phosphate (R02296, EC 2.4.2.2). Catalysed by pyrimidine-nucleoside phosphorylase: Desgi_2575.
CMP <=> Cytidine. ATP + Cytidine <=> ADP + CMP (R00513, EC 2.7.1.48). Catalysed by uridine kinase: Desgi_4095.
CMP <=> Cytidine. UTP + Cytidine <=> UDP + CMP (R00516). Catalysed by uridine kinase: Desgi_4095.
CMP <=> Cytidine. GTP + Cytidine <=> GDP + CMP (R00517, EC 2.7.1.48). Catalysed by uridine kinase: Desgi_4095.
CMP <=> Cytidine. dATP + Cytidine <=> dADP + CMP (R01548). Catalysed by uridine kinase: Desgi_4095.
CMP <=> Cytidine. dGTP + Cytidine <=> dGDP + CMP (R02091). Catalysed by uridine kinase: Desgi_4095.
CMP <=> Cytidine. dCTP + Cytidine <=> dCDP + CMP (R02371). Catalysed by uridine kinase: Desgi_4095.
CMP <=> Cytidine. dUTP + Cytidine <=> dUDP + CMP (R02372). Catalysed by uridine kinase: Desgi_4095.
CDP <=> CMP. ATP + CMP <=> ADP + CDP (R00512, EC 2.7.4.25). Catalysed by CMP/dCMP kinase: Desgi_2544.
dUDP <=> dUMP. ATP + dUMP <=> ADP + dUDP (R02098, EC 2.7.4.9). Catalysed by dTMP kinase: Desgi_0091.
dUMP <=> dCMP. dCMP + H2O <=> dUMP + Ammonia (R01663, EC 3.5.4.12). Catalysed by dCMP deaminase: Desgi_4613.
dUTP <=> UTP. UTP + Formate <=> dUTP + CO2 + H2O (R11635, EC 1.1.98.6). Catalysed by ribonucleoside-triphosphate reductase (formate): Desgi_3632.
CTP <=> dCTP. CTP + Formate <=> dCTP + CO2 + H2O (R11636, EC 1.1.98.6). Catalysed by ribonucleoside-triphosphate reductase (formate): Desgi_3632.
L-Lysine <=> (3S)-3,6-Diaminohexanoate (R00461, EC 5.4.3.2). Catalysed by lysine 2,3-aminomutase: Desgi_1711, Desgi_2670.
L-Lysine <=> (2R,3R)-3-Methylornithine (R10010, EC 5.4.99.58). Catalysed by methylornithine synthase: Desgi_3925.
(2R,3R)-3-Methylornithine <=> (2R,3R)-3-Methylornithinyl-N6-lysine. L-Lysine + (2R,3R)-3-Methylornithine + ATP <=> (2R,3R)-3-Methylornithinyl-N6-lysine + Products of ATP breakdown (R10011, EC 6.3.2.59). Catalysed by 3-methylornithine--L-lysine ligase: Desgi_3924.
(2R,3R)-3-Methylornithinyl-N6-lysine <=> (2R,3R)-3-Methylglutamyl-5-semialdehyde-N6-lysine. (2R,3R)-3-Methylornithinyl-N6-lysine + NAD+ + H2O <=> (2R,3R)-3-Methylglutamyl-5-semialdehyde-N6-lysine + Ammonia + NADH + H+ (R10012, EC 1.4.1.-). Catalysed by 3-methylornithyl-N6-L-lysine dehydrogenase: Desgi_3916.
Glutaryl-CoA <=> Glutaconyl-1-CoA. Glutaryl-CoA + Acceptor <=> Glutaconyl-1-CoA + Reduced acceptor (R05579, EC 1.3.99.32). Catalysed by glutaryl-CoA dehydrogenase (non-decarboxylating): Desgi_0512, Desgi_4610.
Glutaconyl-1-CoA <=> Crotonoyl-CoA. Glutaconyl-1-CoA <=> Crotonoyl-CoA + CO2 (R03028, EC 1.3.8.6, 7.2.4.5). Catalysed by carboxybiotin decarboxylase: Desgi_0906, Desgi_4606.
L-Serine <=> 5,10-Methylenetetrahydromethanopterin. L-Serine + 5,6,7,8-Tetrahydromethanopterin <=> 5,10-Methylenetetrahydromethanopterin + Glycine + H2O (R09099, EC 2.1.2.1). Catalysed by glycine hydroxymethyltransferase: Desgi_4614.
Protoporphyrin <=> Magnesium protoporphyrin. ATP + Protoporphyrin + Magnesium cation + H2O <=> ADP + Orthophosphate + Magnesium protoporphyrin + 2 H+ (R03877, EC 6.6.1.1). Catalysed by magnesium chelatase subunit D: Desgi_0756; magnesium chelatase subunit I: Desgi_0757.
Heme <=> Heme O. Heme + H2O + trans,trans-Farnesyl diphosphate <=> Heme O + Diphosphate (R07411, EC 2.5.1.141). Catalysed by heme o synthase: Desgi_1283.
Hydroxyproline <=> L-1-Pyrroline-3-hydroxy-5-carboxylate. Hydroxyproline + NAD+ <=> L-1-Pyrroline-3-hydroxy-5-carboxylate + NADH + H+ (R03291, EC 1.5.1.2). Catalysed by pyrroline-5-carboxylate reductase: Desgi_3619.
Hydroxyproline <=> L-1-Pyrroline-3-hydroxy-5-carboxylate. Hydroxyproline + NADP+ <=> L-1-Pyrroline-3-hydroxy-5-carboxylate + NADPH + H+ (R03293, EC 1.5.1.2). Catalysed by pyrroline-5-carboxylate reductase: Desgi_3619.
alpha-D-Ribose 1-phosphate <=> D-Ribose 5-phosphate (R01057, EC 5.4.2.2, 5.4.2.7). Catalysed by phosphopentomutase: Desgi_2577; phosphomannomutase / phosphoglucomutase: Desgi_1560.
UMP <=> UTP. UTP + H2O <=> UMP + Diphosphate (R00662, EC 3.6.1.-). Catalysed by nucleoside triphosphate pyrophosphatase: Desgi_3306.
UMP <=> Uridine. UMP + H2O <=> Uridine + Orthophosphate (R00963, EC 3.1.3.5). Catalysed by 5'/3'-nucleotidase: Desgi_2002.
UMP <=> Uracil. UMP + Diphosphate <=> Uracil + 5-Phospho-alpha-D-ribose 1-diphosphate (R00966, EC 2.4.2.9). Catalysed by uracil phosphoribosyltransferase: Desgi_0874; pyrimidine operon attenuation protein / uracil phosphoribosyltransferase: Desgi_3056.
UMP <=> Uridine. UTP + Uridine <=> UDP + UMP (R00967). Catalysed by uridine kinase: Desgi_4095.
UMP <=> Uridine. GTP + Uridine <=> GDP + UMP (R00968, EC 2.7.1.48). Catalysed by uridine kinase: Desgi_4095.
UMP <=> Uridine. ITP + Uridine <=> IDP + UMP (R00970). Catalysed by uridine kinase: Desgi_4095.
UMP <=> Uridine. dGTP + Uridine <=> dGDP + UMP (R01880). Catalysed by uridine kinase: Desgi_4095.
UMP <=> Uridine. dTTP + Uridine <=> dTDP + UMP (R02097). Catalysed by uridine kinase: Desgi_4095.
UMP <=> Uridine. dCTP + Uridine <=> dCDP + UMP (R02327). Catalysed by uridine kinase: Desgi_4095.
UMP <=> Uridine. dUTP + Uridine <=> dUDP + UMP (R02332). Catalysed by uridine kinase: Desgi_4095.
Thiamin diphosphate <=> Thiamin monophosphate. Thiamin diphosphate + H2O <=> Thiamin monophosphate + Orthophosphate (R00615, EC 3.6.1.-). Catalysed by ribosome biogenesis GTPase / thiamine phosphate phosphatase: Desgi_2832, Desgi_4187.
Thiamin diphosphate <=> Thiamin triphosphate. Thiamin diphosphate + ADP <=> Thiamin triphosphate + AMP (R11319, EC 2.7.4.3). Catalysed by adenylate kinase: Desgi_2013.
Inositol 1-phosphate <=> myo-Inositol. Inositol 1-phosphate + H2O <=> myo-Inositol + Orthophosphate (R01185, EC 3.1.3.25). Catalysed by myo-inositol-1(or 4)-monophosphatase: Desgi_0448.
Menaquinone <=> Menaquinol. Menaquinone + H+ + NADH <=> Menaquinol + NAD+ (R02964, EC 1.6.5.2). Catalysed by NAD(P)H dehydrogenase (quinone): Desgi_2643.
2-Polyprenyl-6-methoxy-1,4-benzoquinone <=> 2-Polyprenyl-3-methyl-6-methoxy-1,4-benzoquinone. 2-Polyprenyl-6-methoxy-1,4-benzoquinone + S-Adenosyl-L-methionine <=> 2-Polyprenyl-3-methyl-6-methoxy-1,4-benzoquinone + S-Adenosyl-L-homocysteine (R08774). Catalysed by demethylmenaquinone methyltransferase / 2-methoxy-6-polyprenyl-1,4-benzoquinol methylase: Desgi_0830, Desgi_3724.
L-Aspartate 4-semialdehyde <=> L-Homocysteine. Hydrogen sulfide + L-Aspartate 4-semialdehyde + 2 Reduced ferredoxin + 2 H+ <=> L-Homocysteine + H2O + 2 Oxidized ferredoxin (R12505, EC 2.8.1.16). Catalysed by L-aspartate semialdehyde sulfurtransferase: Desgi_2433; L-aspartate semialdehyde sulfurtransferase ferredoxin: Desgi_2434.
meso-2,6-Diaminoheptanedioate <=> UDP-N-acetylmuramoyl-L-alanyl-gamma-D-glutamyl-meso-2,6-diaminopimelate. ATP + UDP-N-acetylmuramoyl-L-alanyl-D-glutamate + meso-2,6-Diaminoheptanedioate <=> ADP + Orthophosphate + UDP-N-acetylmuramoyl-L-alanyl-gamma-D-glutamyl-meso-2,6-diaminopimelate (R02788, EC 6.3.2.13). Catalysed by UDP-N-acetylmuramoyl-L-alanyl-D-glutamate--2,6-diaminopimelate ligase: Desgi_3663.
UDP-N-acetylmuramoyl-L-alanyl-gamma-D-glutamyl-meso-2,6-diaminopimelate <=> UDP-N-acetylmuramoyl-L-alanyl-D-glutamyl-6-carboxy-L-lysyl-D-alanyl-D-alanine. ATP + UDP-N-acetylmuramoyl-L-alanyl-gamma-D-glutamyl-meso-2,6-diaminopimelate + D-Alanyl-D-alanine <=> ADP + Orthophosphate + UDP-N-acetylmuramoyl-L-alanyl-D-glutamyl-6-carboxy-L-lysyl-D-alanyl-D-alanine (R04617, EC 6.3.2.10). Catalysed by UDP-N-acetylmuramoyl-tripeptide--D-alanyl-D-alanine ligase: Desgi_3661.
UDP-N-acetylmuramoyl-L-alanyl-D-glutamyl-6-carboxy-L-lysyl-D-alanyl-D-alanine <=> Undecaprenyl-diphospho-N-acetylmuramoyl-L-alanyl-D-glutamyl-meso-2,6-diaminopimeloyl-D-alanyl-D-alanine. UDP-N-acetylmuramoyl-L-alanyl-D-glutamyl-6-carboxy-L-lysyl-D-alanyl-D-alanine + di-trans,poly-cis-Undecaprenyl phosphate <=> UMP + Undecaprenyl-diphospho-N-acetylmuramoyl-L-alanyl-D-glutamyl-meso-2,6-diaminopimeloyl-D-alanyl-D-alanine (R05630, EC 2.7.8.13). Catalysed by phospho-N-acetylmuramoyl-pentapeptide-transferase: Desgi_3660.
Undecaprenyl-diphospho-N-acetylmuramoyl-L-alanyl-D-glutamyl-meso-2,6-diaminopimeloyl-D-alanyl-D-alanine <=> Undecaprenyl-diphospho-N-acetylmuramoyl-(N-acetylglucosamine)-L-alanyl-D-glutamyl-meso-2,6-diaminopimeloyl-D-alanyl-D-alanine. Undecaprenyl-diphospho-N-acetylmuramoyl-L-alanyl-D-glutamyl-meso-2,6-diaminopimeloyl-D-alanyl-D-alanine + UDP-N-acetyl-alpha-D-glucosamine <=> Undecaprenyl-diphospho-N-acetylmuramoyl-(N-acetylglucosamine)-L-alanyl-D-glutamyl-meso-2,6-diaminopimeloyl-D-alanyl-D-alanine + UDP (R05032, EC 2.4.1.227). Catalysed by UDP-N-acetylglucosamine--N-acetylmuramyl-(pentapeptide) pyrophosphoryl-undecaprenol N-acetylglucosamine transferase: Desgi_3657.
D-Glucose + ADP-glucose <=> alpha,alpha-Trehalose. ADP-glucose + D-Glucose <=> alpha,alpha-Trehalose + ADP (R08946, EC 2.4.1.245). Catalysed by trehalose synthase: Desgi_1716.
